Pathway: Biosynthesis of amino acids - Brucella abortus bv. 9 C68
KEGG pathway babu01230
Organism: Brucella abortus bv. 9 C68 (Prokaryotes > Bacteria > Alphaproteobacteria > Brucella)
The steps and any description are KEGG's general ones. This genome's genes are matched to them by orthology.
Class: Pathway map

Valine/isoleucine biosynthesis, pyruvate => valine / 2-oxobutanoate => isoleucine (module M00019, complete in this genome):
1. Pyruvate => (S)-2-Acetolactate. (S)-2-Acetolactate + CO2 <=> 2 Pyruvate (R00226, EC 2.2.1.6). Catalysed by acetolactate synthase I/II/III large subunit: ilvB (DK53_1359), DK53_2293; acetolactate synthase I/III small subunit: ilvN (DK53_1358).
2. (S)-2-Acetolactate <=> 3-Hydroxy-3-methyl-2-oxobutanoic acid (R05071, EC 1.1.1.86). Catalysed by ketol-acid reductoisomerase: ilvC (DK53_1352).
3. 3-Hydroxy-3-methyl-2-oxobutanoic acid => (R)-2,3-Dihydroxy-3-methylbutanoate. (R)-2,3-Dihydroxy-3-methylbutanoate + NADP+ <=> 3-Hydroxy-3-methyl-2-oxobutanoic acid + NADPH + H+ (R04440, EC 1.1.1.86). Catalysed by ketol-acid reductoisomerase: ilvC.
  Alternative to steps 2-3: (S)-2-Acetolactate => (R)-2,3-Dihydroxy-3-methylbutanoate. (R)-2,3-Dihydroxy-3-methylbutanoate + NADP+ <=> (S)-2-Acetolactate + NADPH + H+ (R04439, EC 1.1.1.86). Catalysed by ketol-acid reductoisomerase: ilvC.
4. (R)-2,3-Dihydroxy-3-methylbutanoate => 3-Methyl-2-oxobutanoic acid. (R)-2,3-Dihydroxy-3-methylbutanoate <=> 3-Methyl-2-oxobutanoic acid + H2O (R04441, EC 4.2.1.9). Catalysed by dihydroxy-acid dehydratase: ilvD (DK53_113).
5. 3-Methyl-2-oxobutanoic acid <=> L-Valine. L-Valine + 2-Oxoglutarate <=> 3-Methyl-2-oxobutanoic acid + L-Glutamate (R01214, EC 2.6.1.42). Catalysed by branched-chain amino acid aminotransferase: DK53_2550.
6. New starting compound: 2-Oxobutanoate => (S)-2-Aceto-2-hydroxybutanoate. Pyruvate + 2-Oxobutanoate <=> (S)-2-Aceto-2-hydroxybutanoate + CO2 (R08648, EC 2.2.1.6). Catalysed by acetolactate synthase I/II/III large subunit: ilvB, DK53_2293; acetolactate synthase I/III small subunit: ilvN.
7. (S)-2-Aceto-2-hydroxybutanoate <=> (R)-3-Hydroxy-3-methyl-2-oxopentanoate (R05069, EC 1.1.1.86). Catalysed by ketol-acid reductoisomerase: ilvC.
8. (R)-3-Hydroxy-3-methyl-2-oxopentanoate => (R)-2,3-Dihydroxy-3-methylpentanoate. (R)-2,3-Dihydroxy-3-methylpentanoate + NADP+ <=> (R)-3-Hydroxy-3-methyl-2-oxopentanoate + NADPH + H+ (R05068, EC 1.1.1.86). Catalysed by ketol-acid reductoisomerase: ilvC.
9. (R)-2,3-Dihydroxy-3-methylpentanoate => (S)-3-Methyl-2-oxopentanoic acid. (R)-2,3-Dihydroxy-3-methylpentanoate <=> (S)-3-Methyl-2-oxopentanoic acid + H2O (R05070, EC 4.2.1.9). Catalysed by dihydroxy-acid dehydratase: ilvD.
10. (S)-3-Methyl-2-oxopentanoic acid <=> L-Isoleucine. L-Isoleucine + 2-Oxoglutarate <=> (S)-3-Methyl-2-oxopentanoic acid + L-Glutamate (R02199, EC 2.6.1.42). Catalysed by branched-chain amino acid aminotransferase: DK53_2550.

Lysine biosynthesis, succinyl-DAP pathway, aspartate => lysine (module M00016, complete in this genome):
1. L-Aspartate => 4-Phospho-L-aspartate. ATP + L-Aspartate <=> ADP + 4-Phospho-L-aspartate (R00480, EC 2.7.2.4). Catalysed by aspartate kinase: DK53_1801.
2. 4-Phospho-L-aspartate => L-Aspartate 4-semialdehyde. L-Aspartate 4-semialdehyde + Orthophosphate + NADP+ <=> 4-Phospho-L-aspartate + NADPH + H+ (R02291, EC 1.2.1.11). Catalysed by aspartate-semialdehyde dehydrogenase: asd (DK53_2351).
3. L-Aspartate 4-semialdehyde => (2S,4S)-4-Hydroxy-2,3,4,5-tetrahydrodipicolinate. L-Aspartate 4-semialdehyde + Pyruvate <=> (2S,4S)-4-Hydroxy-2,3,4,5-tetrahydrodipicolinate + H2O (R10147, EC 4.3.3.7). Catalysed by 4-hydroxy-tetrahydrodipicolinate synthase: DK53_2774, dapA (DK53_656).
4. (2S,4S)-4-Hydroxy-2,3,4,5-tetrahydrodipicolinate => 2,3,4,5-Tetrahydrodipicolinate. 2,3,4,5-Tetrahydrodipicolinate + NAD+ + H2O <=> (2S,4S)-4-Hydroxy-2,3,4,5-tetrahydrodipicolinate + NADH + H+ (R04198, EC 1.17.1.8). Catalysed by 4-hydroxy-tetrahydrodipicolinate reductase: dapB (DK53_2191). Alternatively: 2,3,4,5-Tetrahydrodipicolinate + NADP+ + H2O <=> (2S,4S)-4-Hydroxy-2,3,4,5-tetrahydrodipicolinate + NADPH + H+ (R04199, EC 1.17.1.8). Catalysed by 4-hydroxy-tetrahydrodipicolinate reductase: dapB.
5. 2,3,4,5-Tetrahydrodipicolinate => N-Succinyl-2-L-amino-6-oxoheptanedioate. Succinyl-CoA + 2,3,4,5-Tetrahydrodipicolinate + H2O <=> CoA + N-Succinyl-2-L-amino-6-oxoheptanedioate (R04365, EC 2.3.1.117). Catalysed by 2,3,4,5-tetrahydropyridine-2,6-dicarboxylate N-succinyltransferase: dapD (DK53_2212).
6. N-Succinyl-2-L-amino-6-oxoheptanedioate => N-Succinyl-LL-2,6-diaminoheptanedioate. N-Succinyl-LL-2,6-diaminoheptanedioate + 2-Oxoglutarate <=> N-Succinyl-2-L-amino-6-oxoheptanedioate + L-Glutamate (R04475, EC 2.6.1.17). Catalysed by acetylornithine/N-succinyldiaminopimelate aminotransferase: argD (DK53_340).
7. N-Succinyl-LL-2,6-diaminoheptanedioate => LL-2,6-Diaminoheptanedioate. N-Succinyl-LL-2,6-diaminoheptanedioate + H2O <=> Succinate + LL-2,6-Diaminoheptanedioate (R02734, EC 3.5.1.18). Catalysed by succinyl-diaminopimelate desuccinylase: dapE (DK53_2209).
8. LL-2,6-Diaminoheptanedioate <=> meso-2,6-Diaminoheptanedioate (R02735, EC 5.1.1.7). Catalysed by diaminopimelate epimerase: dapF (DK53_1857).
9. meso-2,6-Diaminoheptanedioate => L-Lysine. meso-2,6-Diaminoheptanedioate <=> L-Lysine + CO2 (R00451, EC 4.1.1.20). Catalysed by diaminopimelate decarboxylase: lysA (DK53_1904).

Histidine biosynthesis, PRPP => histidine (module M00026, complete in this genome):
1. 5-Phospho-alpha-D-ribose 1-diphosphate => 1-(5-Phospho-D-ribosyl)-ATP. 1-(5-Phospho-D-ribosyl)-ATP + Diphosphate <=> ATP + 5-Phospho-alpha-D-ribose 1-diphosphate (R01071, EC 2.4.2.17). Catalysed by ATP phosphoribosyltransferase: hisG (DK53_2954); ATP phosphoribosyltransferase regulatory subunit: DK53_2955.
2. 1-(5-Phospho-D-ribosyl)-ATP => Phosphoribosyl-AMP. 1-(5-Phospho-D-ribosyl)-ATP + H2O <=> Phosphoribosyl-AMP + Diphosphate (R04035, EC 3.6.1.31). Catalysed by phosphoribosyl-ATP pyrophosphohydrolase: hisE (DK53_2005).
3. Phosphoribosyl-AMP => 5-(5-Phospho-D-ribosylaminoformimino)-1-(5-phosphoribosyl)-imidazole-4-carboxamide. Phosphoribosyl-AMP + H2O <=> 5-(5-Phospho-D-ribosylaminoformimino)-1-(5-phosphoribosyl)-imidazole-4-carboxamide (R04037, EC 3.5.4.19). Catalysed by phosphoribosyl-AMP cyclohydrolase: DK53_1064.
4. 5-(5-Phospho-D-ribosylaminoformimino)-1-(5-phosphoribosyl)-imidazole-4-carboxamide <=> N-(5'-Phospho-D-1'-ribulosylformimino)-5-amino-1-(5''-phospho-D-ribosyl)-4-imidazolecarboxamide (R04640, EC 5.3.1.16). Catalysed by phosphoribosylformimino-5-aminoimidazole carboxamide ribotide isomerase: hisA (DK53_2003).
5. N-(5'-Phospho-D-1'-ribulosylformimino)-5-amino-1-(5''-phospho-D-ribosyl)-4-imidazolecarboxamide => D-erythro-1-(Imidazol-4-yl)glycerol 3-phosphate. N-(5'-Phospho-D-1'-ribulosylformimino)-5-amino-1-(5''-phospho-D-ribosyl)-4-imidazolecarboxamide + L-Glutamine <=> D-erythro-1-(Imidazol-4-yl)glycerol 3-phosphate + 1-(5'-Phosphoribosyl)-5-amino-4-imidazolecarboxamide + L-Glutamate (R04558, EC 4.3.2.10). Catalysed by imidazole glycerol-phosphate synthase subunit HisF: hisF (DK53_2004); imidazole glycerol-phosphate synthase subunit HisH: hisH (DK53_2002).
6. D-erythro-1-(Imidazol-4-yl)glycerol 3-phosphate => 3-(Imidazol-4-yl)-2-oxopropyl phosphate. D-erythro-1-(Imidazol-4-yl)glycerol 3-phosphate <=> 3-(Imidazol-4-yl)-2-oxopropyl phosphate + H2O (R03457, EC 4.2.1.19). Catalysed by imidazoleglycerol-phosphate dehydratase: DK53_2000.
7. 3-(Imidazol-4-yl)-2-oxopropyl phosphate => L-Histidinol phosphate. L-Histidinol phosphate + 2-Oxoglutarate <=> 3-(Imidazol-4-yl)-2-oxopropyl phosphate + L-Glutamate (R03243, EC 2.6.1.9). Catalysed by histidinol-phosphate aminotransferase: hisC (DK53_1908), DK53_648.
8. L-Histidinol phosphate => L-Histidinol. L-Histidinol phosphate + H2O <=> L-Histidinol + Orthophosphate (R03013, EC 3.1.3.15). Catalysed by histidinol-phosphatase: hisN (DK53_3085).
9. L-Histidinol => L-Histidinal. L-Histidinol + NAD+ <=> L-Histidinal + NADH + H+ (R03012, EC 1.1.1.23). Catalysed by histidinol dehydrogenase: hisD (DK53_295).
10. L-Histidinal => L-Histidine. L-Histidinal + H2O + NAD+ <=> L-Histidine + NADH + H+ (R01163, EC 1.1.1.23). Catalysed by histidinol dehydrogenase: hisD.

Shikimate pathway, phosphoenolpyruvate + erythrose-4P => chorismate (module M00022, complete in this genome):
1. Phosphoenolpyruvate + D-Erythrose 4-phosphate => 2-Dehydro-3-deoxy-D-arabino-heptonate 7-phosphate. Phosphoenolpyruvate + D-Erythrose 4-phosphate + H2O <=> 2-Dehydro-3-deoxy-D-arabino-heptonate 7-phosphate + Orthophosphate (R01826, EC 2.5.1.54). Catalysed by 3-deoxy-7-phosphoheptulonate synthase: DK53_1000.
2. 2-Dehydro-3-deoxy-D-arabino-heptonate 7-phosphate => 3-Dehydroquinate. 2-Dehydro-3-deoxy-D-arabino-heptonate 7-phosphate <=> 3-Dehydroquinate + Orthophosphate (R03083, EC 4.2.3.4). Catalysed by 3-dehydroquinate synthase: aroB (DK53_1945).
3. 3-Dehydroquinate => 3-Dehydroshikimate. 3-Dehydroquinate <=> 3-Dehydroshikimate + H2O (R03084, EC 4.2.1.10). Catalysed by 3-dehydroquinate dehydratase II: aroQ (DK53_901).
4. 3-Dehydroshikimate => Shikimate. Shikimate + NADP+ <=> 3-Dehydroshikimate + NADPH + H+ (R02413, EC 1.1.1.25). Catalysed by shikimate dehydrogenase: aroE (DK53_1988).
5. Shikimate => Shikimate 3-phosphate. ATP + Shikimate <=> ADP + Shikimate 3-phosphate (R02412, EC 2.7.1.71). Catalysed by shikimate kinase: DK53_1946.
6. Shikimate 3-phosphate => 5-O-(1-Carboxyvinyl)-3-phosphoshikimate. Phosphoenolpyruvate + Shikimate 3-phosphate <=> Orthophosphate + 5-O-(1-Carboxyvinyl)-3-phosphoshikimate (R03460, EC 2.5.1.19). Catalysed by 3-phosphoshikimate 1-carboxyvinyltransferase: aroA (DK53_43).
7. 5-O-(1-Carboxyvinyl)-3-phosphoshikimate => Chorismate. 5-O-(1-Carboxyvinyl)-3-phosphoshikimate <=> Chorismate + Orthophosphate (R01714, EC 4.2.3.5). Catalysed by chorismate synthase: aroC (DK53_453).

Tryptophan biosynthesis, chorismate => tryptophan (module M00023, complete in this genome):
1. Chorismate => Anthranilate. Chorismate + Ammonia <=> Anthranilate + Pyruvate + H2O (R00985, EC 4.1.3.27). Catalysed by anthranilate synthase: DK53_1524. Alternatively: Chorismate + L-Glutamine <=> Anthranilate + Pyruvate + L-Glutamate (R00986, EC 4.1.3.27). Catalysed by anthranilate synthase: DK53_1524.
2. Anthranilate => N-(5-Phospho-D-ribosyl)anthranilate. N-(5-Phospho-D-ribosyl)anthranilate + Diphosphate <=> Anthranilate + 5-Phospho-alpha-D-ribose 1-diphosphate (R01073, EC 2.4.2.18). Catalysed by anthranilate phosphoribosyltransferase: trpD (DK53_1129).
3. N-(5-Phospho-D-ribosyl)anthranilate <=> 1-(2-Carboxyphenylamino)-1-deoxy-D-ribulose 5-phosphate (R03509, EC 5.3.1.24). Catalysed by phosphoribosylanthranilate isomerase: DK53_2027.
4. 1-(2-Carboxyphenylamino)-1-deoxy-D-ribulose 5-phosphate => Indoleglycerol phosphate. 1-(2-Carboxyphenylamino)-1-deoxy-D-ribulose 5-phosphate <=> Indoleglycerol phosphate + CO2 + H2O (R03508, EC 4.1.1.48). Catalysed by indole-3-glycerol phosphate synthase: DK53_1130.
5. Indoleglycerol phosphate => L-Tryptophan. L-Serine + Indoleglycerol phosphate <=> L-Tryptophan + D-Glyceraldehyde 3-phosphate + H2O (R02722, EC 4.2.1.20). Catalysed by tryptophan synthase alpha chain: trpA (DK53_2024); tryptophan synthase beta chain: trpB (DK53_2026).

Glycolysis, core module involving three-carbon compounds (module M00002, complete in this genome):
1. Glycerone phosphate <=> D-Glyceraldehyde 3-phosphate. D-Glyceraldehyde 3-phosphate <=> Glycerone phosphate (R01015, EC 5.3.1.1). Catalysed by triosephosphate isomerase (TIM): tpiA (DK53_1127).
2. D-Glyceraldehyde 3-phosphate <=> 3-Phospho-D-glyceroyl phosphate. D-Glyceraldehyde 3-phosphate + Orthophosphate + NAD+ <=> 3-Phospho-D-glyceroyl phosphate + NADH + H+ (R01061, EC 1.2.1.12). Catalysed by glyceraldehyde 3-phosphate dehydrogenase (phosphorylating): gap (DK53_1673).
3. 3-Phospho-D-glyceroyl phosphate <=> 3-Phospho-D-glycerate. ATP + 3-Phospho-D-glycerate <=> ADP + 3-Phospho-D-glyceroyl phosphate (R01512, EC 2.7.2.3). Catalysed by phosphoglycerate kinase: DK53_1674.
4. 3-Phospho-D-glycerate <=> 2-Phospho-D-glycerate. 2-Phospho-D-glycerate <=> 3-Phospho-D-glycerate (R01518, EC 5.4.2.11). Catalysed by 2,3-bisphosphoglycerate-dependent phosphoglycerate mutase: gpm1 (DK53_2190).
5. 2-Phospho-D-glycerate <=> Phosphoenolpyruvate. 2-Phospho-D-glycerate <=> Phosphoenolpyruvate + H2O (R00658, EC 4.2.1.11). Catalysed by enolase 1/2/3: eno (DK53_1122).
6. Phosphoenolpyruvate => Pyruvate. ATP + Pyruvate <=> ADP + Phosphoenolpyruvate (R00200, EC 2.7.1.40). Catalysed by pyruvate kinase: pyk (DK53_1692).

Threonine biosynthesis, aspartate => homoserine => threonine (module M00018, complete in this genome):
1. L-Aspartate => 4-Phospho-L-aspartate. Reaction R00480 (DK53_1801), as in step 1 of module M00016.
2. 4-Phospho-L-aspartate => L-Aspartate 4-semialdehyde. Reaction R02291 (asd), as in step 2 of module M00016.
3. L-Aspartate 4-semialdehyde => L-Homoserine. L-Homoserine + NAD+ <=> L-Aspartate 4-semialdehyde + NADH + H+ (R01773, EC 1.1.1.3). Catalysed by homoserine dehydrogenase: DK53_1253. Alternatively: L-Homoserine + NADP+ <=> L-Aspartate 4-semialdehyde + NADPH + H+ (R01775, EC 1.1.1.3). Catalysed by homoserine dehydrogenase: DK53_1253.
4. L-Homoserine => O-Phospho-L-homoserine. ATP + L-Homoserine <=> ADP + O-Phospho-L-homoserine (R01771, EC 2.7.1.39). Catalysed by homoserine kinase type II: thrB (DK53_498).
5. O-Phospho-L-homoserine => L-Threonine. O-Phospho-L-homoserine + H2O <=> L-Threonine + Orthophosphate (R01466, EC 4.2.3.1). Catalysed by threonine synthase: thrC (DK53_506).

Ornithine biosynthesis, glutamate => ornithine (module M00028, complete in this genome):
1. L-Glutamate => N-Acetyl-L-glutamate. Acetyl-CoA + L-Glutamate <=> CoA + N-Acetyl-L-glutamate (R00259, EC 2.3.1.1). Catalysed by glutamate N-acetyltransferase / amino-acid N-acetyltransferase: argJ (DK53_1866).
2. N-Acetyl-L-glutamate => N-Acetyl-L-glutamate 5-phosphate. ATP + N-Acetyl-L-glutamate <=> ADP + N-Acetyl-L-glutamate 5-phosphate (R02649, EC 2.7.2.8). Catalysed by acetylglutamate kinase: argB (DK53_2215).
3. N-Acetyl-L-glutamate 5-phosphate => N-Acetyl-L-glutamate 5-semialdehyde. N-Acetyl-L-glutamate 5-semialdehyde + Orthophosphate + NADP+ <=> N-Acetyl-L-glutamate 5-phosphate + NADPH + H+ (R03443, EC 1.2.1.38). Catalysed by N-acetyl-gamma-glutamyl-phosphate reductase: argC (DK53_788).
4. N-Acetyl-L-glutamate 5-semialdehyde => N-Acetylornithine. N-Acetylornithine + 2-Oxoglutarate <=> N-Acetyl-L-glutamate 5-semialdehyde + L-Glutamate (R02283, EC 2.6.1.11). Catalysed by acetylornithine/N-succinyldiaminopimelate aminotransferase: argD.
5. N-Acetylornithine => L-Ornithine. N-Acetylornithine + L-Glutamate <=> L-Ornithine + N-Acetyl-L-glutamate (R02282, EC 2.3.1.35). Catalysed by glutamate N-acetyltransferase / amino-acid N-acetyltransferase: argJ.

Pentose phosphate pathway, non-oxidative phase, fructose-6P => ribose-5P (module M00007, complete in this genome):
1. D-Fructose 6-phosphate + D-Glyceraldehyde 3-phosphate <=> D-Erythrose 4-phosphate + D-Xylulose 5-phosphate (R01067, EC 2.2.1.1). Catalysed by transketolase: tkt (DK53_1672).
2. D-Erythrose 4-phosphate + D-Fructose 6-phosphate <=> Sedoheptulose 7-phosphate + D-Glyceraldehyde 3-phosphate. Sedoheptulose 7-phosphate + D-Glyceraldehyde 3-phosphate <=> D-Erythrose 4-phosphate + D-Fructose 6-phosphate (R08575, EC 2.2.1.2). Catalysed by transaldolase: fsa (DK53_1737).
3. Sedoheptulose 7-phosphate + D-Glyceraldehyde 3-phosphate <=> D-Ribose 5-phosphate + D-Xylulose 5-phosphate (R01641, EC 2.2.1.1). Catalysed by transketolase: tkt.
4. D-Xylulose 5-phosphate <=> D-Ribulose 5-phosphate. D-Ribulose 5-phosphate <=> D-Xylulose 5-phosphate (R01529, EC 5.1.3.1). Catalysed by ribulose-phosphate 3-epimerase: rpe (DK53_846).
5. D-Ribulose 5-phosphate <=> D-Ribose 5-phosphate. D-Ribose 5-phosphate <=> D-Ribulose 5-phosphate (R01056, EC 5.3.1.6). Catalysed by ribose 5-phosphate isomerase A: rpiA (DK53_997).

Serine biosynthesis, glycerate-3P => serine (module M00020, complete in this genome):
1. 3-Phospho-D-glycerate <=> 3-Phosphonooxypyruvate. 3-Phospho-D-glycerate + NAD+ <=> 3-Phosphonooxypyruvate + NADH + H+ (R01513, EC 1.1.1.95). Catalysed by D-3-phosphoglycerate dehydrogenase / 2-oxoglutarate reductase: serA (DK53_1635), DK53_2747.
2. 3-Phosphonooxypyruvate <=> O-Phospho-L-serine. O-Phospho-L-serine + 2-Oxoglutarate <=> 3-Phosphonooxypyruvate + L-Glutamate (R04173, EC 2.6.1.52). Catalysed by phosphoserine aminotransferase: DK53_1636.
3. O-Phospho-L-serine => L-Serine. O-Phospho-L-serine + H2O <=> L-Serine + Orthophosphate (R00582, EC 3.1.3.3). Catalysed by phosphoserine phosphatase: serB (DK53_1361).

Citrate cycle, first carbon oxidation, oxaloacetate => 2-oxoglutarate (module M00010, complete in this genome):
1. Oxaloacetate + Acetyl-CoA => Citrate. Citrate + CoA <=> Acetyl-CoA + H2O + Oxaloacetate (R00351, EC 2.3.3.1). Catalysed by citrate synthase: gltA (DK53_1136).
2. Citrate => Isocitrate. Citrate <=> cis-Aconitate + H2O (R01325, EC 4.2.1.3). Catalysed by aconitate hydratase: acnA (DK53_107). Then: Isocitrate <=> cis-Aconitate + H2O (R01900, EC 4.2.1.3). Catalysed by aconitate hydratase: acnA. Alternatively: Citrate <=> Isocitrate (R01324, EC 4.2.1.3). Catalysed by aconitate hydratase: acnA.
3. Isocitrate => 2-Oxoglutarate. Isocitrate + NADP+ <=> Oxalosuccinate + NADPH + H+ (R01899, EC 1.1.1.42). Catalysed by isocitrate dehydrogenase: DK53_1183. Then: Oxalosuccinate <=> 2-Oxoglutarate + CO2 (R00268, EC 1.1.1.42). Catalysed by isocitrate dehydrogenase: DK53_1183. Alternatively: Isocitrate + NADP+ <=> 2-Oxoglutarate + CO2 + NADPH + H+ (R00267, EC 1.1.1.42). Catalysed by isocitrate dehydrogenase: DK53_1183.

Proline biosynthesis, glutamate => proline (module M00015, complete in this genome):
1. L-Glutamate => L-Glutamyl 5-phosphate. ATP + L-Glutamate <=> ADP + L-Glutamyl 5-phosphate (R00239, EC 2.7.2.11). Catalysed by glutamate 5-kinase: proB (DK53_1773).
2. L-Glutamyl 5-phosphate => L-Glutamate 5-semialdehyde. L-Glutamate 5-semialdehyde + Orthophosphate + NADP+ <=> L-Glutamyl 5-phosphate + NADPH + H+ (R03313, EC 1.2.1.41). Catalysed by glutamate-5-semialdehyde dehydrogenase: proA (DK53_1772).
3. L-Glutamate 5-semialdehyde => (S)-1-Pyrroline-5-carboxylate. L-Glutamate 5-semialdehyde <=> (S)-1-Pyrroline-5-carboxylate + H2O (R03314). Non-enzymatic.
4. (S)-1-Pyrroline-5-carboxylate => L-Proline. L-Proline + NADP+ <=> (S)-1-Pyrroline-5-carboxylate + NADPH + H+ (R01251, EC 1.5.1.2). Catalysed by pyrroline-5-carboxylate reductase: proC (DK53_2446).

Arginine biosynthesis, ornithine => arginine (module M00844, complete in this genome):
1. Carbamoyl phosphate + L-Ornithine => L-Citrulline. Carbamoyl phosphate + L-Ornithine <=> Orthophosphate + L-Citrulline (R01398, EC 2.1.3.3). Catalysed by ornithine carbamoyltransferase: argF (DK53_341).
2. L-Citrulline + L-Aspartate => N-(L-Arginino)succinate. ATP + L-Citrulline + L-Aspartate <=> AMP + Diphosphate + N-(L-Arginino)succinate (R01954, EC 6.3.4.5). Catalysed by argininosuccinate synthase: argG (DK53_88).
3. N-(L-Arginino)succinate => L-Arginine + Fumarate. N-(L-Arginino)succinate <=> Fumarate + L-Arginine (R01086, EC 4.3.2.1). Catalysed by argininosuccinate lyase: argH (DK53_1902).

Cysteine biosynthesis, serine => cysteine (module M00021, complete in this genome):
1. L-Serine => O-Acetyl-L-serine. L-Serine + Acetyl-CoA <=> O-Acetyl-L-serine + CoA (R00586, EC 2.3.1.30). Catalysed by serine O-acetyltransferase: cysE (DK53_1243).
2. O-Acetyl-L-serine + Hydrogen sulfide => L-Cysteine. O-Acetyl-L-serine + Hydrogen sulfide <=> L-Cysteine + Acetate (R00897, EC 2.5.1.47). Catalysed by cysteine synthase: DK53_1039, DK53_1889.

Methionine biosynthesis, aspartate => homoserine => methionine (module M00017, partly present):
1. L-Aspartate => 4-Phospho-L-aspartate. Reaction R00480 (DK53_1801), as in step 1 of module M00016.
2. 4-Phospho-L-aspartate => L-Aspartate 4-semialdehyde. Reaction R02291 (asd), as in step 2 of module M00016.
3. L-Aspartate 4-semialdehyde => L-Homoserine. Reaction R01773 (DK53_1253), as in step 3 of module M00018. Alternatively: Reaction R01775 (DK53_1253), as in step 3 of module M00018.
4. L-Homoserine => O-Succinyl-L-homoserine. Succinyl-CoA + L-Homoserine <=> CoA + O-Succinyl-L-homoserine (R01777, EC 2.3.1.46). Catalysed by homoserine O-succinyltransferase/O-acetyltransferase: metA (DK53_2716).
5. O-Succinyl-L-homoserine => L-Cystathionine. Reaction R03260. No gene is listed for this step.
6. From the product of step 3: L-Homoserine => O-Phospho-L-homoserine. Reaction R01771 (thrB), as in step 4 of module M00018.
7. O-Phospho-L-homoserine => L-Cystathionine. Reaction R13363. No gene is listed for this step.
8. L-Cystathionine => L-Homocysteine. L-Cystathionine + H2O <=> L-Homocysteine + Ammonia + Pyruvate (R01286, EC 4.4.1.13). Catalysed by cysteine-S-conjugate beta-lyase: metC (DK53_744).
9. L-Homocysteine => L-Methionine. 5-Methyltetrahydrofolate + L-Homocysteine <=> Tetrahydrofolate + L-Methionine (R00946, EC 2.1.1.13). Catalysed by 5-methyltetrahydrofolate--homocysteine methyltransferase: metH (DK53_198).

Phenylalanine biosynthesis, chorismate => phenylpyruvate => phenylalanine (module M00024, partly present):
1. Chorismate <=> Prephenate (R01715, EC 5.4.99.5). Catalysed by chorismate mutase: DK53_1755.
2. Prephenate => Phenylpyruvate. Prephenate <=> Phenylpyruvate + H2O + CO2 (R01373, EC 4.2.1.51). Catalysed by prephenate dehydratase: DK53_54.
3. Phenylpyruvate => L-Phenylalanine. L-Phenylalanine + 2-Oxoglutarate <=> Phenylpyruvate + L-Glutamate (R00694, EC 2.6.1.1, 2.6.1.9). Catalysed by aspartate aminotransferase: DK53_1457; histidinol-phosphate aminotransferase: hisC, DK53_648.

Isoleucine biosynthesis, pyruvate => 2-oxobutanoate (module M00535, partly present):
1. Pyruvate => (R)-2-Methylmalate. Reaction R07399. No gene is listed for this step.
2. (R)-2-Methylmalate => 2-Methylmaleate. (R)-2-Methylmalate <=> 2-Methylmaleate + H2O (R03896, EC 4.2.1.35). Catalysed by 3-isopropylmalate/(R)-2-methylmalate dehydratase large subunit: leuC (DK53_1833); 3-isopropylmalate/(R)-2-methylmalate dehydratase small subunit: leuD (DK53_2355).
3. 2-Methylmaleate => D-erythro-3-Methylmalate. 2-Methylmaleate + H2O <=> D-erythro-3-Methylmalate (R03898, EC 4.2.1.35). Catalysed by 3-isopropylmalate/(R)-2-methylmalate dehydratase large subunit: leuC; 3-isopropylmalate/(R)-2-methylmalate dehydratase small subunit: leuD.
4. D-erythro-3-Methylmalate => 2-Oxobutanoate. 2-Oxobutanoate + CO2 + NADH + H+ <=> D-erythro-3-Methylmalate + NAD+ (R00994, EC 1.1.1.85). Catalysed by 3-isopropylmalate dehydrogenase: leuB (DK53_2348).

Further reactions:
  L-Threonine => 2-Oxobutanoate. L-Threonine <=> 2-Oxobutanoate + Ammonia (R00996, EC 4.3.1.19). Catalysed by threonine dehydratase: ilvA (DK53_1037).
  L-Methionine => S-Adenosyl-L-methionine. Orthophosphate + Diphosphate + S-Adenosyl-L-methionine <=> ATP + L-Methionine + H2O (R00177, EC 2.5.1.6). Catalysed by S-adenosylmethionine synthetase: metK (DK53_2073).
  S-Adenosyl-L-homocysteine => S-Ribosyl-L-homocysteine. S-Adenosyl-L-homocysteine + H2O <=> S-Ribosyl-L-homocysteine + Adenine (R00194, EC 3.2.2.9). Catalysed by adenosylhomocysteine nucleosidase: DK53_2801.
  L-Arginine => L-Ornithine + Urea. L-Arginine + H2O <=> L-Ornithine + Urea (R00551, EC 3.5.3.1). Catalysed by arginase: rocF (DK53_2338).
  D-Fructose 1,6-bisphosphate <=> D-Glyceraldehyde 3-phosphate. D-Fructose 1,6-bisphosphate <=> Glycerone phosphate + D-Glyceraldehyde 3-phosphate (R01068, EC 4.1.2.13). Catalysed by fructose-bisphosphate aldolase, class II: fba (DK53_2365).
  Prephenate => 3-(4-Hydroxyphenyl)pyruvate. Prephenate + NAD+ <=> 3-(4-Hydroxyphenyl)pyruvate + CO2 + NADH + H+ (R01728, EC 1.3.1.12). Catalysed by cyclohexadieny/prephenate dehydrogenase: DK53_1910.
  3-(4-Hydroxyphenyl)pyruvate => L-Tyrosine. L-Tyrosine + 2-Oxoglutarate <=> 3-(4-Hydroxyphenyl)pyruvate + L-Glutamate (R00734, EC 2.6.1.1, 2.6.1.9). Catalysed by aspartate aminotransferase: DK53_1457; histidinol-phosphate aminotransferase: hisC, DK53_648.
  L-Arogenate => L-Tyrosine. L-Arogenate + NAD+ <=> L-Tyrosine + CO2 + NADH + H+ (R00732, EC 1.3.1.43). Catalysed by cyclohexadieny/prephenate dehydrogenase: DK53_1910.
  L-Arogenate => L-Phenylalanine. L-Arogenate <=> L-Phenylalanine + H2O + CO2 (R00691, EC 4.2.1.51). Catalysed by prephenate dehydratase: DK53_54.
  D-Ribose 5-phosphate => 5-Phospho-alpha-D-ribose 1-diphosphate. ATP + D-Ribose 5-phosphate <=> AMP + 5-Phospho-alpha-D-ribose 1-diphosphate (R01049, EC 2.7.6.1). Catalysed by ribose-phosphate pyrophosphokinase: prs (DK53_1489).
  Pyruvate => Oxaloacetate. ATP + Pyruvate + HCO3- <=> ADP + Orthophosphate + Oxaloacetate (R00344, EC 6.4.1.1). Catalysed by pyruvate carboxylase: pyc (DK53_1717).
  3-Methyl-2-oxobutanoic acid => alpha-Isopropylmalate. alpha-Isopropylmalate + CoA <=> Acetyl-CoA + 3-Methyl-2-oxobutanoic acid + H2O (R01213, EC 2.3.3.13). Catalysed by 2-isopropylmalate synthase: leuA (DK53_1522), DK53_685.
  alpha-Isopropylmalate => (2R,3S)-3-Isopropylmalate. (2R,3S)-3-Isopropylmalate <=> alpha-Isopropylmalate (R10170, EC 4.2.1.33). Catalysed by 3-isopropylmalate/(R)-2-methylmalate dehydratase large subunit: leuC; 3-isopropylmalate/(R)-2-methylmalate dehydratase small subunit: leuD.
  (2R,3S)-3-Isopropylmalate => 4-Methyl-2-oxopentanoate. (2R,3S)-3-Isopropylmalate + NAD+ <=> 4-Methyl-2-oxopentanoate + CO2 + NADH + H+ (R10052, EC 1.1.1.85). Catalysed by 3-isopropylmalate dehydrogenase: leuB.
  L-Aspartate <=> Oxaloacetate. L-Aspartate + 2-Oxoglutarate <=> Oxaloacetate + L-Glutamate (R00355, EC 2.6.1.1). Catalysed by aspartate aminotransferase: DK53_1457.
  L-Glutamate => L-Glutamine. ATP + L-Glutamate + Ammonia <=> ADP + Orthophosphate + L-Glutamine (R00253, EC 6.3.1.2). Catalysed by glutamine synthetase: DK53_2460, DK53_2491, glnA (DK53_992).
  L-Glutamine => L-Glutamate. 2 L-Glutamate + NADP+ <=> L-Glutamine + 2-Oxoglutarate + NADPH + H+ (R00114, EC 1.4.1.13). Catalysed by glutamate synthase (NADPH) large chain: DK53_3080; glutamate synthase (NADPH) small chain: gltD (DK53_3079).
  L-Threonine <=> Glycine. L-Threonine <=> Glycine + Acetaldehyde (R00751, EC 4.1.2.48). Catalysed by threonine aldolase: psald (DK53_3081).
  Glycine <=> L-Serine. 5,10-Methylenetetrahydrofolate + Glycine + H2O <=> Tetrahydrofolate + L-Serine (R00945, EC 2.1.2.1). Catalysed by glycine hydroxymethyltransferase: DK53_766.
  L-Serine => Pyruvate. L-Serine <=> Pyruvate + Ammonia (R00220, EC 4.3.1.17, 4.3.1.19). Catalysed by L-serine dehydratase: DK53_1161; threonine dehydratase: ilvA.
  L-Ornithine => L-Proline. L-Ornithine <=> L-Proline + Ammonia (R00671, EC 4.3.1.12). Catalysed by ornithine cyclodeaminase: DK53_2339.
  (S)-1-Pyrroline-5-carboxylate => L-Proline. L-Proline + NAD+ <=> (S)-1-Pyrroline-5-carboxylate + NADH + H+ (R01248, EC 1.5.1.2). Catalysed by pyrroline-5-carboxylate reductase: proC.
  O-Phospho-L-serine => L-Cysteine. O-Phospho-L-serine + Hydrogen sulfide <=> L-Cysteine + Orthophosphate (R07274, EC 2.5.1.47). Catalysed by cysteine synthase: DK53_1039, DK53_1889.
  L-Histidinol => L-Histidine. L-Histidinol + 2 NAD+ + H2O <=> L-Histidine + 2 NADH + 2 H+ (R01158, EC 1.1.1.23). Catalysed by histidinol dehydrogenase: hisD.
  L-Leucine <=> 4-Methyl-2-oxopentanoate. L-Leucine + 2-Oxoglutarate <=> 4-Methyl-2-oxopentanoate + L-Glutamate (R01090, EC 2.6.1.42). Catalysed by branched-chain amino acid aminotransferase: DK53_2550.

Modules complete in this genome:
  Valine/isoleucine biosynthesis, pyruvate => valine / 2-oxobutanoate => isoleucine (M00019)
  Serine biosynthesis, glycerate-3P => serine (M00020)
  Cysteine biosynthesis, serine => cysteine (M00021)
  Shikimate pathway, phosphoenolpyruvate + erythrose-4P => chorismate (M00022)
  Tryptophan biosynthesis, chorismate => tryptophan (M00023)
  Histidine biosynthesis, PRPP => histidine (M00026)
  Ornithine biosynthesis, glutamate => ornithine (M00028)
  Citrate cycle, first carbon oxidation, oxaloacetate => 2-oxoglutarate (M00010)
  Glycolysis, core module involving three-carbon compounds (M00002)
  PRPP biosynthesis, ribose-5P => PRPP (M00005)
  Pentose phosphate pathway, non-oxidative phase, fructose-6P => ribose-5P (M00007)
  Proline biosynthesis, glutamate => proline (M00015)
  Lysine biosynthesis, succinyl-DAP pathway, aspartate => lysine (M00016)
  Threonine biosynthesis, aspartate => homoserine => threonine (M00018)
  Isoleucine biosynthesis, threonine => 2-oxobutanoate => isoleucine (M00570)
  Leucine biosynthesis, 2-oxoisovalerate => 2-oxoisocaproate (M00432)
  Arginine biosynthesis, ornithine => arginine (M00844)
